Cobalamin transport and metabolism - Escherichia coli O18:K1 PMV-1 (ExPEC)
KEGG pathway ecoi04980
Organism: Escherichia coli O18:K1 PMV-1 (ExPEC) (Prokaryotes > Bacteria > Enterobacteria > Escherichia)
The steps and any description are KEGG's general ones. This genome's genes are matched to them by orthology.
Class: Organismal Systems > Digestive system

## Interactions and regulation (reference wiring, genes placed by orthology)
  Key: -> activation, -| inhibition, => induced expression, =| repressed expression, --- binding, -+- dissociation, ..> indirect effect, -/- lost interaction, ... state change.
  Cobamide coenzyme -> scpA

## Genes
  scpA (ECOPMV1_03189): Methylmalonyl-CoA mutase [K01847; EC 5.4.99.2]
  metH (ECOPMV1_04390): Methionine synthase [K00548; EC 2.1.1.13]
